One subsystem of Male whole body metabolic reconstruction, Harvey. (Digital-Metabolic-Twin-Centre/gpuGEM), a genome-scale metabolic model of Homo sapiens: 47122 reactions and 439 genes (part 39 of 230).
The model file names no subsystems; reactions are grouped by the subsystem or pathway that their identifiers have in BiGG, VMH, KEGG or MetaCyc, so a group may be only a fragment of its pathway.

reaction | equation | compartment | EC | gene rule | PMID
Kidney_TCDCA3St | Kidney_hco3 [cytosol] + Kidney_tcdca3s [extracellular space] ⇌ Kidney_hco3 [extracellular space] + Kidney_tcdca3s [cytosol] | several | - | SLCO1B3 or SLCO1B1 | -
Kidney_TDCA3St | Kidney_hco3 [cytosol] + Kidney_tdca3s [extracellular space] ⇌ Kidney_hco3 [extracellular space] + Kidney_tdca3s [cytosol] | several | - | SLCO1B3 or SLCO1B1 | -
Kidney_TUDCA3St | Kidney_hco3 [cytosol] + Kidney_tudca3s [extracellular space] ⇌ Kidney_hco3 [extracellular space] + Kidney_tudca3s [cytosol] | several | - | SLCO1B3 or SLCO1B1 | -
Kidney_UDCA3St | Kidney_hco3 [cytosol] + Kidney_udca3s [extracellular space] ⇌ Kidney_hco3 [extracellular space] + Kidney_udca3s [cytosol] | several | - | SLCO1B3 or SLCO1B1 | -
Kidney_EX_hco3(e)_[u] | Kidney_hco3 [extracellular space] → hco3 [compartment u] | several | - | - | -
Kidney_PROSTGH2t | Kidney_hco3 [cytosol] + Kidney_prostgh2 [extracellular space] ⇌ Kidney_hco3 [extracellular space] + Kidney_prostgh2 [cytosol] | several | - | - | -
Kidney_12DHCHOLt | Kidney_hco3 [cytosol] + Kidney_12dhchol [extracellular space] ⇌ Kidney_hco3 [extracellular space] + Kidney_12dhchol [cytosol] | several | - | SLCO1B3 or SLCO1B1 or SLC51B or SLC51A | -
Kidney_12DHCHOLabc | Kidney_h2o [cytosol] + Kidney_atp [cytosol] + Kidney_12dhchol [cytosol] → Kidney_h [cytosol] + Kidney_adp [cytosol] + Kidney_pi [cytosol] + Kidney_12dhchol [extracellular space] | several | - | ABCC3 or ABCB11 or ABCC3 or ABCC3 or ABCC2 or ABCC4 | -
Kidney_12DHCHOLt2 | 2 Kidney_na1 [extracellular space] + Kidney_12dhchol [extracellular space] → 2 Kidney_na1 [cytosol] + Kidney_12dhchol [cytosol] | several | - | SLC10A1 or SLC10A2 | -
Kidney_12DHCHOLabc[bcK] | Kidney_h2o [cytosol] + Kidney_atp [cytosol] + Kidney_12dhchol [cytosol] → Kidney_h [cytosol] + Kidney_adp [cytosol] + Kidney_pi [cytosol] + Kidney_12dhchol [bcK] | several | - | ABCC3 or ABCB11 or ABCC3 or ABCC3 or ABCC2 or ABCC4 | -
Kidney_EX_12dhchol[bcK]_[bc] | Kidney_12dhchol [bcK] → 12dhchol [bc] | several | - | - | -
Kidney_EX_12dhchol(e)_[bc] | 12dhchol [bc] → Kidney_12dhchol [extracellular space] | several | - | - | -
Kidney_EX_12dhchol(e)_[u] | Kidney_12dhchol [extracellular space] → 12dhchol [compartment u] | several | - | - | -
Kidney_EX_12dhchol(e)_[bcK] | Kidney_12dhchol [extracellular space] → Kidney_12dhchol [bcK] | several | - | - | -
Liver_EX_12dhchol(e)_[bc] | Liver_12dhchol [extracellular space] ⇌ 12dhchol [bc] | several | - | - | -
Prostate_EX_12dhchol(e)_[bc] | Prostate_12dhchol [extracellular space] ⇌ 12dhchol [bc] | several | - | - | -
Colon_EX_12dhchol(e)_[bc] | 12dhchol [bc] → Colon_12dhchol [extracellular space] | several | - | - | -
Pancreas_EX_12dhchol(e)_[bc] | 12dhchol [bc] → Pancreas_12dhchol [extracellular space] | several | - | - | -
Kidney_UDCA3Sabc | Kidney_h2o [cytosol] + Kidney_atp [cytosol] + Kidney_udca3s [cytosol] → Kidney_h [cytosol] + Kidney_adp [cytosol] + Kidney_pi [cytosol] + Kidney_udca3s [extracellular space] | several | - | ABCC3 or ABCC3 or ABCC3 or ABCC4 or ABCC2 or ABCG2 | -
Kidney_EX_udca3s(e)_[bcK] | Kidney_udca3s [extracellular space] → Kidney_udca3s [bcK] | several | - | - | -
Kidney_EX_udca3s[bcK]_[bc] | Kidney_udca3s [bcK] → udca3s [bc] | several | - | - | -
Liver_EX_udca3s(e)_[bc] | Liver_udca3s [extracellular space] ⇌ udca3s [bc] | several | - | - | -
Prostate_EX_udca3s(e)_[bc] | Prostate_udca3s [extracellular space] ⇌ udca3s [bc] | several | - | - | -
Kidney_EX_udca3s(e)_[bc] | udca3s [bc] → Kidney_udca3s [extracellular space] | several | - | - | -
Kidney_EX_udca3s(e)_[u] | Kidney_udca3s [extracellular space] → udca3s [compartment u] | several | - | - | -
Colon_EX_udca3s(e)_[bc] | udca3s [bc] → Colon_udca3s [extracellular space] | several | - | - | -
Pancreas_EX_udca3s(e)_[bc] | udca3s [bc] → Pancreas_udca3s [extracellular space] | several | - | - | -
Kidney_UDCA3Sabc[bcK] | Kidney_h2o [cytosol] + Kidney_atp [cytosol] + Kidney_udca3s [cytosol] → Kidney_h [cytosol] + Kidney_adp [cytosol] + Kidney_pi [cytosol] + Kidney_udca3s [bcK] | several | - | ABCC3 or ABCC3 or ABCC3 or ABCC4 or ABCC2 or ABCG2 | -
Kidney_TUDCA3Sabc | Kidney_h2o [cytosol] + Kidney_atp [cytosol] + Kidney_tudca3s [cytosol] → Kidney_h [cytosol] + Kidney_adp [cytosol] + Kidney_pi [cytosol] + Kidney_tudca3s [extracellular space] | several | - | ABCC3 or ABCC3 or ABCC3 or ABCC4 or ABCC2 or ABCG2 | -
Kidney_EX_tudca3s(e)_[bcK] | Kidney_tudca3s [extracellular space] → Kidney_tudca3s [bcK] | several | - | - | -
Kidney_EX_tudca3s[bcK]_[bc] | Kidney_tudca3s [bcK] → tudca3s [bc] | several | - | - | -
Liver_EX_tudca3s(e)_[bc] | Liver_tudca3s [extracellular space] ⇌ tudca3s [bc] | several | - | - | -
Prostate_EX_tudca3s(e)_[bc] | Prostate_tudca3s [extracellular space] ⇌ tudca3s [bc] | several | - | - | -
Kidney_EX_tudca3s(e)_[bc] | tudca3s [bc] → Kidney_tudca3s [extracellular space] | several | - | - | -
Kidney_EX_tudca3s(e)_[u] | Kidney_tudca3s [extracellular space] → tudca3s [compartment u] | several | - | - | -
Colon_EX_tudca3s(e)_[bc] | tudca3s [bc] → Colon_tudca3s [extracellular space] | several | - | - | -
Pancreas_EX_tudca3s(e)_[bc] | tudca3s [bc] → Pancreas_tudca3s [extracellular space] | several | - | - | -
Kidney_TUDCA3Sabc[bcK] | Kidney_h2o [cytosol] + Kidney_atp [cytosol] + Kidney_tudca3s [cytosol] → Kidney_h [cytosol] + Kidney_adp [cytosol] + Kidney_pi [cytosol] + Kidney_tudca3s [bcK] | several | - | ABCC3 or ABCC3 or ABCC3 or ABCC4 or ABCC2 or ABCG2 | -
Kidney_TDCA3Sabc | Kidney_h2o [cytosol] + Kidney_atp [cytosol] + Kidney_tdca3s [cytosol] → Kidney_h [cytosol] + Kidney_adp [cytosol] + Kidney_pi [cytosol] + Kidney_tdca3s [extracellular space] | several | - | ABCC3 or ABCC3 or ABCC3 or ABCC4 or ABCC2 or ABCG2 | -
Kidney_EX_tdca3s(e)_[bcK] | Kidney_tdca3s [extracellular space] → Kidney_tdca3s [bcK] | several | - | - | -
Kidney_EX_tdca3s[bcK]_[bc] | Kidney_tdca3s [bcK] → tdca3s [bc] | several | - | - | -
Liver_EX_tdca3s(e)_[bc] | Liver_tdca3s [extracellular space] ⇌ tdca3s [bc] | several | - | - | -
Prostate_EX_tdca3s(e)_[bc] | Prostate_tdca3s [extracellular space] ⇌ tdca3s [bc] | several | - | - | -
Kidney_EX_tdca3s(e)_[bc] | tdca3s [bc] → Kidney_tdca3s [extracellular space] | several | - | - | -
Kidney_EX_tdca3s(e)_[u] | Kidney_tdca3s [extracellular space] → tdca3s [compartment u] | several | - | - | -
Colon_EX_tdca3s(e)_[bc] | tdca3s [bc] → Colon_tdca3s [extracellular space] | several | - | - | -
Pancreas_EX_tdca3s(e)_[bc] | tdca3s [bc] → Pancreas_tdca3s [extracellular space] | several | - | - | -
Kidney_TDCA3Sabc[bcK] | Kidney_h2o [cytosol] + Kidney_atp [cytosol] + Kidney_tdca3s [cytosol] → Kidney_h [cytosol] + Kidney_adp [cytosol] + Kidney_pi [cytosol] + Kidney_tdca3s [bcK] | several | - | ABCC3 or ABCC3 or ABCC3 or ABCC4 or ABCC2 or ABCG2 | -
Kidney_TCDCA3Sabc | Kidney_h2o [cytosol] + Kidney_atp [cytosol] + Kidney_tcdca3s [cytosol] → Kidney_h [cytosol] + Kidney_adp [cytosol] + Kidney_pi [cytosol] + Kidney_tcdca3s [extracellular space] | several | - | ABCC3 or ABCC3 or ABCC3 or ABCC4 or ABCC2 or ABCG2 | -
Kidney_EX_tcdca3s(e)_[bcK] | Kidney_tcdca3s [extracellular space] → Kidney_tcdca3s [bcK] | several | - | - | -
Kidney_EX_tcdca3s[bcK]_[bc] | Kidney_tcdca3s [bcK] → tcdca3s [bc] | several | - | - | -
Liver_EX_tcdca3s(e)_[bc] | Liver_tcdca3s [extracellular space] ⇌ tcdca3s [bc] | several | - | - | -
Prostate_EX_tcdca3s(e)_[bc] | Prostate_tcdca3s [extracellular space] ⇌ tcdca3s [bc] | several | - | - | -
Kidney_EX_tcdca3s(e)_[bc] | tcdca3s [bc] → Kidney_tcdca3s [extracellular space] | several | - | - | -
Kidney_EX_tcdca3s(e)_[u] | Kidney_tcdca3s [extracellular space] → tcdca3s [compartment u] | several | - | - | -
Colon_EX_tcdca3s(e)_[bc] | tcdca3s [bc] → Colon_tcdca3s [extracellular space] | several | - | - | -
Pancreas_EX_tcdca3s(e)_[bc] | tcdca3s [bc] → Pancreas_tcdca3s [extracellular space] | several | - | - | -
Kidney_TCDCA3Sabc[bcK] | Kidney_h2o [cytosol] + Kidney_atp [cytosol] + Kidney_tcdca3s [cytosol] → Kidney_h [cytosol] + Kidney_adp [cytosol] + Kidney_pi [cytosol] + Kidney_tcdca3s [bcK] | several | - | ABCC3 or ABCC3 or ABCC3 or ABCC4 or ABCC2 or ABCG2 | -
Kidney_TCA3Sabc | Kidney_h2o [cytosol] + Kidney_atp [cytosol] + Kidney_tca3s [cytosol] → Kidney_h [cytosol] + Kidney_adp [cytosol] + Kidney_pi [cytosol] + Kidney_tca3s [extracellular space] | several | - | ABCC3 or ABCC3 or ABCC3 or ABCC4 or ABCC2 or ABCG2 | -
Kidney_EX_tca3s(e)_[bcK] | Kidney_tca3s [extracellular space] → Kidney_tca3s [bcK] | several | - | - | -
Kidney_EX_tca3s[bcK]_[bc] | Kidney_tca3s [bcK] → tca3s [bc] | several | - | - | -
Liver_EX_tca3s(e)_[bc] | Liver_tca3s [extracellular space] ⇌ tca3s [bc] | several | - | - | -
Prostate_EX_tca3s(e)_[bc] | Prostate_tca3s [extracellular space] ⇌ tca3s [bc] | several | - | - | -
Kidney_EX_tca3s(e)_[bc] | tca3s [bc] → Kidney_tca3s [extracellular space] | several | - | - | -
Kidney_EX_tca3s(e)_[u] | Kidney_tca3s [extracellular space] → tca3s [compartment u] | several | - | - | -
Colon_EX_tca3s(e)_[bc] | tca3s [bc] → Colon_tca3s [extracellular space] | several | - | - | -
Pancreas_EX_tca3s(e)_[bc] | tca3s [bc] → Pancreas_tca3s [extracellular space] | several | - | - | -
Kidney_TCA3Sabc[bcK] | Kidney_h2o [cytosol] + Kidney_atp [cytosol] + Kidney_tca3s [cytosol] → Kidney_h [cytosol] + Kidney_adp [cytosol] + Kidney_pi [cytosol] + Kidney_tca3s [bcK] | several | - | ABCC3 or ABCC3 or ABCC3 or ABCC4 or ABCC2 or ABCG2 | -
Kidney_LCA3Sabc | Kidney_h2o [cytosol] + Kidney_atp [cytosol] + Kidney_lca3s [cytosol] → Kidney_h [cytosol] + Kidney_adp [cytosol] + Kidney_pi [cytosol] + Kidney_lca3s [extracellular space] | several | - | ABCC3 or ABCC3 or ABCC3 or ABCC4 or ABCC2 or ABCG2 | -
Kidney_EX_lca3s(e)_[u] | Kidney_lca3s [extracellular space] → lca3s [compartment u] | several | - | - | -
Kidney_LCA3Sabc[bcK] | Kidney_h2o [cytosol] + Kidney_atp [cytosol] + Kidney_lca3s [cytosol] → Kidney_h [cytosol] + Kidney_adp [cytosol] + Kidney_pi [cytosol] + Kidney_lca3s [bcK] | several | - | ABCC3 or ABCC3 or ABCC3 or ABCC4 or ABCC2 or ABCG2 | -
Kidney_EX_lca3s[bcK]_[bc] | Kidney_lca3s [bcK] → lca3s [bc] | several | - | - | -
Kidney_EX_lca3s(e)_[bc] | lca3s [bc] → Kidney_lca3s [extracellular space] | several | - | - | -
Liver_EX_lca3s(e)_[bc] | Liver_lca3s [extracellular space] ⇌ lca3s [bc] | several | - | - | -
Prostate_EX_lca3s(e)_[bc] | Prostate_lca3s [extracellular space] ⇌ lca3s [bc] | several | - | - | -
Colon_EX_lca3s(e)_[bc] | lca3s [bc] → Colon_lca3s [extracellular space] | several | - | - | -
Pancreas_EX_lca3s(e)_[bc] | lca3s [bc] → Pancreas_lca3s [extracellular space] | several | - | - | -
Kidney_r2147 | Kidney_hco3 [cytosol] + Kidney_gthrd [cytosol] + Kidney_HC02195 [extracellular space] → Kidney_hco3 [extracellular space] + Kidney_gthrd [extracellular space] + Kidney_HC02195 [cytosol] | several | - | SLCO1A2 | -
Kidney_HC02195te | Kidney_h2o [cytosol] + Kidney_atp [cytosol] + Kidney_HC02195 [cytosol] → Kidney_h [cytosol] + Kidney_adp [cytosol] + Kidney_pi [cytosol] + Kidney_HC02195 [extracellular space] | several | - | ABCB11 or ABCC3 or ABCC11 | -
Kidney_r1501 | 2 Kidney_na1 [extracellular space] + Kidney_HC02195 [extracellular space] → 2 Kidney_na1 [cytosol] + Kidney_HC02195 [cytosol] | several | - | SLC10A1 | -
Kidney_HC02195te[bcK] | Kidney_h2o [cytosol] + Kidney_atp [cytosol] + Kidney_HC02195 [cytosol] → Kidney_h [cytosol] + Kidney_adp [cytosol] + Kidney_pi [cytosol] + Kidney_HC02195 [bcK] | several | - | ABCB11 or ABCC3 or ABCC11 | -
Kidney_EX_HC02195[bcK]_[bc] | Kidney_HC02195 [bcK] → HC02195 [bc] | several | - | - | -
Liver_EX_HC02195(e)_[bc] | Liver_HC02195 [extracellular space] ⇌ HC02195 [bc] | several | - | - | -
Testis_EX_HC02195(e)_[bc] | Testis_HC02195 [extracellular space] ⇌ HC02195 [bc] | several | - | - | -
Prostate_EX_HC02195(e)_[bc] | Prostate_HC02195 [extracellular space] ⇌ HC02195 [bc] | several | - | - | -
Kidney_EX_HC02195(e)_[bc] | HC02195 [bc] → Kidney_HC02195 [extracellular space] | several | - | - | -
Kidney_EX_HC02195(e)_[bcK] | Kidney_HC02195 [extracellular space] → Kidney_HC02195 [bcK] | several | - | - | -
Kidney_EX_HC02195(e)_[u] | Kidney_HC02195 [extracellular space] → HC02195 [compartment u] | several | - | - | -
BBB_HC02195[CSF]upt | HC02195 [bc] → HC02195 [csf] | several | - | - | -
Brain_EX_HC02195(e)_[csf] | Brain_HC02195 [extracellular space] ⇌ HC02195 [csf] | several | - | - | -
BBB_HC02195[CSF]exp | HC02195 [csf] → HC02195 [bc] | several | - | - | -
Colon_EX_HC02195(e)_[bc] | HC02195 [bc] → Colon_HC02195 [extracellular space] | several | - | - | -
Colon_r1501 | 2 Colon_na1 [extracellular space] + Colon_HC02195 [extracellular space] → 2 Colon_na1 [cytosol] + Colon_HC02195 [cytosol] | several | - | SLC10A1 | -
Colon_HC02195te | Colon_h2o [cytosol] + Colon_atp [cytosol] + Colon_HC02195 [cytosol] → Colon_h [cytosol] + Colon_adp [cytosol] + Colon_pi [cytosol] + Colon_HC02195 [extracellular space] | several | - | ABCB11 or ABCC3 or ABCC11 | -
Colon_r2147 | Colon_hco3 [cytosol] + Colon_gthrd [cytosol] + Colon_HC02195 [extracellular space] → Colon_hco3 [extracellular space] + Colon_gthrd [extracellular space] + Colon_HC02195 [cytosol] | several | - | SLCO1A2 | -
Colon_THCHOLSTOICt[bpC] | Colon_na1 [cytosol] + Colon_thcholstoic [cytosol] ⇌ Colon_na1 [bpC] + Colon_thcholstoic [bpC] | several | - | - | -
Colon_XOL7AH3t[bpC] | Colon_na1 [cytosol] + Colon_xol7ah3 [cytosol] ⇌ Colon_na1 [bpC] + Colon_xol7ah3 [bpC] | several | - | SLC10A1 | -
Colon_EX_na1[bpC]_[bp] | Colon_na1 [bpC] → Sodium [bp] | several | - | - | -
Colon_SRTNt6_2_r[bpC] | 2 Colon_k [cytosol] + 2 Colon_na1 [bpC] + Colon_srtn [bpC] ⇌ 2 Colon_na1 [cytosol] + Colon_srtn [cytosol] + 2 Colon_k [bpC] | several | - | SLC6A4 | -
Colon_EX_k[bpC]_[bp] | Colon_k [bpC] → k [bp] | several | - | - | -
Colon_SRTNt6_2_r[luC] | 2 Colon_k [cytosol] + 2 Colon_na1 [luC] + Colon_srtn [luC] ⇌ 2 Colon_na1 [cytosol] + Colon_srtn [cytosol] + 2 Colon_k [luC] | several | - | SLC6A4 | -
Colon_EX_k[luC]_[luLI] | Colon_k [luC] ⇌ k [luLI] | several | - | - | -
LI_EX_k[luLI]_[fe] | k [luLI] → k [fe] | several | - | - | -
Colon_HMR_3951[bpC] | Colon_na1 [cytosol] + Colon_so3 [cytosol] ⇌ Colon_na1 [bpC] + Colon_so3 [bpC] | several | - | - | -
Colon_ALATHRNaEx[bpC] | Colon_thr_L [cytosol] + Colon_na1 [bpC] + Colon_ala_L [bpC] → Colon_na1 [cytosol] + Colon_ala_L [cytosol] + Colon_thr_L [bpC] | several | - | SLC1A4 or SLC1A5 | -
Colon_INSTt4[bpC] | Colon_na1 [bpC] + Colon_inost [bpC] ⇌ Colon_na1 [cytosol] + Colon_inost [cytosol] | several | - | SLC5A3 | -
Colon_PYRSMCT1[bpC] | Colon_na1 [bpC] + Colon_pyr [bpC] ⇌ Colon_pyr [cytosol] + Colon_na1 [cytosol] | several | - | SLC5A8 | -
Colon_SUCCt4_2[bpC] | 2 Colon_na1 [bpC] + Colon_succ [bpC] ⇌ 2 Colon_na1 [cytosol] + Colon_succ [cytosol] | several | - | SLC13A2 | -
Colon_SUCCtp | Colon_succ [cytosol] ⇌ Colon_succ [compartment x] | several | - | - | -
Colon_EX_thr_L[bpC]_[bp] | Colon_thr_L [bpC] → thr_L [bp] | several | - | - | -
Liver_EX_thr_L[bpL]_[bp] | thr_L [bp] → Liver_thr_L [bpL] | several | - | - | -
Liver_r2534[bpL] | Liver_thr_L [bpL] ⇌ Liver_thr_L [cytosol] | several | - | SLC43A1 | -
Liver_r1440 | Liver_thr_L [cytosol] → Liver_thr_L [mitochondrion] | several | - | - | -
Liver_r1594 | Liver_ser_L [extracellular space] + Liver_thr_L [cytosol] ⇌ Liver_ser_L [cytosol] + Liver_thr_L [extracellular space] | several | - | SLC7A5 | -
Liver_r1593 | Liver_ser_L [extracellular space] + Liver_val_L [cytosol] ⇌ Liver_ser_L [cytosol] + Liver_val_L [extracellular space] | several | - | SLC7A5 | -
Liver_r1750 | Liver_na1 [extracellular space] + Liver_ser_L [cytosol] + Liver_trp_L [extracellular space] → Liver_na1 [cytosol] + Liver_ser_L [extracellular space] + Liver_trp_L [cytosol] | several | - | SLC7A6 | -
Liver_r1721 | Liver_na1 [extracellular space] + Liver_ser_L [extracellular space] + Liver_trp_L [cytosol] → Liver_na1 [cytosol] + Liver_ser_L [cytosol] + Liver_trp_L [extracellular space] | several | - | SLC7A6 | -
Liver_r1765 | Liver_na1 [extracellular space] + Liver_ser_L [cytosol] + Liver_phe_L [extracellular space] → Liver_na1 [cytosol] + Liver_ser_L [extracellular space] + Liver_phe_L [cytosol] | several | - | SLC7A6 | -
Liver_r1752 | Liver_na1 [extracellular space] + Liver_phe_L [cytosol] + Liver_trp_L [extracellular space] → Liver_na1 [cytosol] + Liver_trp_L [cytosol] + Liver_phe_L [extracellular space] | several | - | SLC7A6 | -
Liver_r1767 | Liver_na1 [extracellular space] + Liver_trp_L [cytosol] + Liver_phe_L [extracellular space] → Liver_na1 [cytosol] + Liver_phe_L [cytosol] + Liver_trp_L [extracellular space] | several | - | SLC7A6 | -
Liver_r1783 | Liver_na1 [extracellular space] + Liver_phe_L [cytosol] + Liver_tyr_L [extracellular space] → Liver_na1 [cytosol] + Liver_tyr_L [cytosol] + Liver_phe_L [extracellular space] | several | - | SLC7A6 | -
Liver_r1768 | Liver_na1 [extracellular space] + Liver_tyr_L [cytosol] + Liver_phe_L [extracellular space] → Liver_na1 [cytosol] + Liver_phe_L [cytosol] + Liver_tyr_L [extracellular space] | several | - | SLC7A6 | -
Liver_r1828 | Liver_na1 [extracellular space] + Liver_phe_L [cytosol] + Liver_pro_L [extracellular space] → Liver_na1 [cytosol] + Liver_phe_L [extracellular space] + Liver_pro_L [cytosol] | several | - | SLC7A6 | -
Liver_r1771 | Liver_na1 [extracellular space] + Liver_phe_L [extracellular space] + Liver_pro_L [cytosol] → Liver_na1 [cytosol] + Liver_phe_L [cytosol] + Liver_pro_L [extracellular space] | several | - | SLC7A6 | -
Liver_r1858 | Liver_na1 [extracellular space] + Liver_phe_L [cytosol] + Liver_val_L [extracellular space] → Liver_na1 [cytosol] + Liver_phe_L [extracellular space] + Liver_val_L [cytosol] | several | - | SLC7A6 | -
Liver_r1773 | Liver_na1 [extracellular space] + Liver_phe_L [extracellular space] + Liver_val_L [cytosol] → Liver_na1 [cytosol] + Liver_phe_L [cytosol] + Liver_val_L [extracellular space] | several | - | SLC7A6 | -
Liver_r1873 | Liver_na1 [extracellular space] + Liver_thr_L [extracellular space] + Liver_phe_L [cytosol] → Liver_na1 [cytosol] + Liver_thr_L [cytosol] + Liver_phe_L [extracellular space] | several | - | SLC7A6 | -
Liver_r1774 | Liver_na1 [extracellular space] + Liver_thr_L [cytosol] + Liver_phe_L [extracellular space] → Liver_na1 [cytosol] + Liver_thr_L [extracellular space] + Liver_phe_L [cytosol] | several | - | SLC7A6 | -
Liver_r2030 | Liver_orn [extracellular space] + Liver_phe_L [cytosol] → Liver_orn [cytosol] + Liver_phe_L [extracellular space] | several | - | SLC7A9 | -
Liver_r1939 | Liver_na1 [extracellular space] + Liver_orn [cytosol] + Liver_trp_L [extracellular space] → Liver_na1 [cytosol] + Liver_trp_L [cytosol] + Liver_orn [extracellular space] | several | - | SLC7A6 | -
Liver_ORNtiDF | Liver_orn [extracellular space] → Liver_orn [cytosol] | several | - | SLC7A2 or SLC7A1 or SLC7A3 | -
Liver_r1944 | Liver_na1 [extracellular space] + Liver_orn [cytosol] + Liver_phe_L [extracellular space] → Liver_na1 [cytosol] + Liver_orn [extracellular space] + Liver_phe_L [cytosol] | several | - | SLC7A6 | -
Liver_r2027 | Liver_ser_L [cytosol] + Liver_orn [extracellular space] → Liver_orn [cytosol] + Liver_ser_L [extracellular space] | several | - | SLC7A9 | -
Liver_r1949 | Liver_na1 [extracellular space] + Liver_orn [cytosol] + Liver_tyr_L [extracellular space] → Liver_na1 [cytosol] + Liver_tyr_L [cytosol] + Liver_orn [extracellular space] | several | - | SLC7A6 | -
Liver_r2029 | Liver_trp_L [cytosol] + Liver_orn [extracellular space] → Liver_orn [cytosol] + Liver_trp_L [extracellular space] | several | - | SLC7A9 | -
Liver_r1964 | Liver_na1 [extracellular space] + Liver_orn [cytosol] + Liver_pro_L [extracellular space] → Liver_na1 [cytosol] + Liver_orn [extracellular space] + Liver_pro_L [cytosol] | several | - | SLC7A6 | -
Liver_r2031 | Liver_tyr_L [cytosol] + Liver_orn [extracellular space] → Liver_orn [cytosol] + Liver_tyr_L [extracellular space] | several | - | SLC7A9 | -
Liver_r1974 | Liver_na1 [extracellular space] + Liver_orn [cytosol] + Liver_val_L [extracellular space] → Liver_na1 [cytosol] + Liver_orn [extracellular space] + Liver_val_L [cytosol] | several | - | SLC7A6 | -
Liver_r2034 | Liver_orn [extracellular space] + Liver_pro_L [cytosol] → Liver_orn [cytosol] + Liver_pro_L [extracellular space] | several | - | SLC7A9 | -
Liver_r1979 | Liver_na1 [extracellular space] + Liver_orn [cytosol] + Liver_thr_L [extracellular space] → Liver_na1 [cytosol] + Liver_thr_L [cytosol] + Liver_orn [extracellular space] | several | - | SLC7A6 | -
Liver_r2036 | Liver_orn [extracellular space] + Liver_val_L [cytosol] → Liver_orn [cytosol] + Liver_val_L [extracellular space] | several | - | SLC7A9 | -
Liver_VALt4 | Liver_na1 [extracellular space] + Liver_val_L [extracellular space] → Liver_na1 [cytosol] + Liver_val_L [cytosol] | several | - | SLC6A14 or (SLC6A19 and CLTRN) or (SLC6A19 and ACE2) | -
Liver_VALt5m | Liver_val_L [cytosol] ⇌ Liver_val_L [mitochondrion] | several | - | - | -
Liver_VALtec | Liver_val_L [extracellular space] ⇌ Liver_val_L [cytosol] | several | - | SLC43A1 or SLC43A2 | -
Liver_r1614 | Liver_trp_L [extracellular space] + Liver_val_L [cytosol] ⇌ Liver_trp_L [cytosol] + Liver_val_L [extracellular space] | several | - | SLC7A5 | -
Liver_r1609 | Liver_tyr_L [cytosol] + Liver_trp_L [extracellular space] ⇌ Liver_trp_L [cytosol] + Liver_tyr_L [extracellular space] | several | - | SLC7A5 | -
Liver_r1615 | Liver_thr_L [cytosol] + Liver_trp_L [extracellular space] ⇌ Liver_thr_L [extracellular space] + Liver_trp_L [cytosol] | several | - | SLC7A5 | -
Liver_r1632 | Liver_thr_L [cytosol] + Liver_tyr_L [extracellular space] ⇌ Liver_thr_L [extracellular space] + Liver_tyr_L [cytosol] | several | - | SLC7A5 | -
Liver_r1650 | Liver_thr_L [cytosol] + Liver_pro_L [extracellular space] ⇌ Liver_thr_L [extracellular space] + Liver_pro_L [cytosol] | several | - | SLC7A5 | -
Liver_PROtm | Liver_pro_L [cytosol] → Liver_pro_L [mitochondrion] | several | - | - | -
Liver_r1629 | Liver_pro_L [cytosol] + Liver_tyr_L [extracellular space] ⇌ Liver_tyr_L [cytosol] + Liver_pro_L [extracellular space] | several | - | SLC7A5 | -
Liver_r1649 | Liver_pro_L [extracellular space] + Liver_val_L [cytosol] ⇌ Liver_pro_L [cytosol] + Liver_val_L [extracellular space] | several | - | SLC7A5 | -
Liver_r1726 | Liver_na1 [extracellular space] + Liver_ser_L [extracellular space] + Liver_pro_L [cytosol] → Liver_na1 [cytosol] + Liver_ser_L [cytosol] + Liver_pro_L [extracellular space] | several | - | SLC7A6 | -
Liver_r1825 | Liver_na1 [extracellular space] + Liver_ser_L [cytosol] + Liver_pro_L [extracellular space] → Liver_na1 [cytosol] + Liver_ser_L [extracellular space] + Liver_pro_L [cytosol] | several | - | SLC7A6 | -
Liver_r1756 | Liver_na1 [extracellular space] + Liver_pro_L [cytosol] + Liver_trp_L [extracellular space] → Liver_na1 [cytosol] + Liver_trp_L [cytosol] + Liver_pro_L [extracellular space] | several | - | SLC7A6 | -
Liver_r1827 | Liver_na1 [extracellular space] + Liver_trp_L [cytosol] + Liver_pro_L [extracellular space] → Liver_na1 [cytosol] + Liver_pro_L [cytosol] + Liver_trp_L [extracellular space] | several | - | SLC7A6 | -
Liver_r1786 | Liver_na1 [extracellular space] + Liver_pro_L [cytosol] + Liver_tyr_L [extracellular space] → Liver_na1 [cytosol] + Liver_tyr_L [cytosol] + Liver_pro_L [extracellular space] | several | - | SLC7A6 | -
Liver_r1829 | Liver_na1 [extracellular space] + Liver_tyr_L [cytosol] + Liver_pro_L [extracellular space] → Liver_na1 [cytosol] + Liver_pro_L [cytosol] + Liver_tyr_L [extracellular space] | several | - | SLC7A6 | -
Liver_r1862 | Liver_na1 [extracellular space] + Liver_pro_L [cytosol] + Liver_val_L [extracellular space] → Liver_na1 [cytosol] + Liver_pro_L [extracellular space] + Liver_val_L [cytosol] | several | - | SLC7A6 | -
Liver_r1833 | Liver_na1 [extracellular space] + Liver_pro_L [extracellular space] + Liver_val_L [cytosol] → Liver_na1 [cytosol] + Liver_pro_L [cytosol] + Liver_val_L [extracellular space] | several | - | SLC7A6 | -
Liver_r1877 | Liver_na1 [extracellular space] + Liver_thr_L [extracellular space] + Liver_pro_L [cytosol] → Liver_na1 [cytosol] + Liver_thr_L [cytosol] + Liver_pro_L [extracellular space] | several | - | SLC7A6 | -
Liver_r1834 | Liver_na1 [extracellular space] + Liver_thr_L [cytosol] + Liver_pro_L [extracellular space] → Liver_na1 [cytosol] + Liver_thr_L [extracellular space] + Liver_pro_L [cytosol] | several | - | SLC7A6 | -
Liver_r2002 | Liver_lys_L [extracellular space] + Liver_pro_L [cytosol] → Liver_lys_L [cytosol] + Liver_pro_L [extracellular space] | several | - | SLC7A9 | -
Liver_r1962 | Liver_na1 [extracellular space] + Liver_lys_L [cytosol] + Liver_pro_L [extracellular space] → Liver_na1 [cytosol] + Liver_lys_L [extracellular space] + Liver_pro_L [cytosol] | several | - | SLC7A6 | -
Liver_r1999 | Liver_lys_L [extracellular space] + Liver_tyr_L [cytosol] → Liver_lys_L [cytosol] + Liver_tyr_L [extracellular space] | several | - | SLC7A9 | -
Liver_r1972 | Liver_na1 [extracellular space] + Liver_lys_L [cytosol] + Liver_val_L [extracellular space] → Liver_na1 [cytosol] + Liver_lys_L [extracellular space] + Liver_val_L [cytosol] | several | - | SLC7A6 | -
Liver_r2004 | Liver_lys_L [extracellular space] + Liver_val_L [cytosol] → Liver_lys_L [cytosol] + Liver_val_L [extracellular space] | several | - | SLC7A9 | -
Liver_r1977 | Liver_na1 [extracellular space] + Liver_thr_L [extracellular space] + Liver_lys_L [cytosol] → Liver_na1 [cytosol] + Liver_thr_L [cytosol] + Liver_lys_L [extracellular space] | several | - | SLC7A6 | -
Liver_r2005 | Liver_thr_L [cytosol] + Liver_lys_L [extracellular space] → Liver_thr_L [extracellular space] + Liver_lys_L [cytosol] | several | - | SLC7A9 | -
Liver_r1657 | Liver_thr_L [cytosol] + Liver_val_L [extracellular space] ⇌ Liver_thr_L [extracellular space] + Liver_val_L [cytosol] | several | - | SLC7A5 | -
Liver_r1872 | Liver_na1 [extracellular space] + Liver_thr_L [extracellular space] + Liver_trp_L [cytosol] → Liver_na1 [cytosol] + Liver_thr_L [cytosol] + Liver_trp_L [extracellular space] | several | - | SLC7A6 | -
Liver_r1759 | Liver_na1 [extracellular space] + Liver_thr_L [cytosol] + Liver_trp_L [extracellular space] → Liver_na1 [cytosol] + Liver_thr_L [extracellular space] + Liver_trp_L [cytosol] | several | - | SLC7A6 | -
Liver_r1874 | Liver_na1 [extracellular space] + Liver_thr_L [extracellular space] + Liver_tyr_L [cytosol] → Liver_na1 [cytosol] + Liver_thr_L [cytosol] + Liver_tyr_L [extracellular space] | several | - | SLC7A6 | -
Liver_r1789 | Liver_na1 [extracellular space] + Liver_thr_L [cytosol] + Liver_tyr_L [extracellular space] → Liver_na1 [cytosol] + Liver_thr_L [extracellular space] + Liver_tyr_L [cytosol] | several | - | SLC7A6 | -
Liver_r1879 | Liver_na1 [extracellular space] + Liver_thr_L [extracellular space] + Liver_val_L [cytosol] → Liver_na1 [cytosol] + Liver_thr_L [cytosol] + Liver_val_L [extracellular space] | several | - | SLC7A6 | -
Liver_r1864 | Liver_na1 [extracellular space] + Liver_thr_L [cytosol] + Liver_val_L [extracellular space] → Liver_na1 [cytosol] + Liver_thr_L [extracellular space] + Liver_val_L [cytosol] | several | - | SLC7A6 | -
Liver_r2534 | Liver_thr_L [extracellular space] ⇌ Liver_thr_L [cytosol] | several | - | SLC43A1 | -
Liver_r2037 | Liver_thr_L [cytosol] + Liver_orn [extracellular space] → Liver_orn [cytosol] + Liver_thr_L [extracellular space] | several | - | SLC7A9 | -
Liver_EX_thr_L(e)_[bc] | Liver_thr_L [extracellular space] ⇌ thr_L [bc] | several | - | - | -
Gall_EX_thr_L(e)_[bc] | thr_L [bc] → Gall_thr_L [extracellular space] | several | - | - | -
Pancreas_EX_thr_L(e)_[bc] | thr_L [bc] → Pancreas_thr_L [extracellular space] | several | - | - | -
Pancreas_THRt4 | Pancreas_na1 [extracellular space] + Pancreas_thr_L [extracellular space] → Pancreas_na1 [cytosol] + Pancreas_thr_L [cytosol] | several | - | SLC6A14 or SLC38A1 or SLC38A2 or (SLC6A19 and CLTRN) or (SLC6A19 and ACE2) | -
Pancreas_r2534 | Pancreas_thr_L [extracellular space] ⇌ Pancreas_thr_L [cytosol] | several | - | SLC43A1 | -
Pancreas_r2534[luP] | Pancreas_thr_L [luP] ⇌ Pancreas_thr_L [cytosol] | several | - | SLC43A1 | -
Pancreas_r2534[bpP] | Pancreas_thr_L [cytosol] → Pancreas_thr_L [bpP] | several | - | SLC43A1 | -
Pancreas_EX_thr_L[bpP]_[bp] | Pancreas_thr_L [bpP] → thr_L [bp] | several | - | - | -
Kidney_EX_thr_L(e)_[bc] | thr_L [bc] → Kidney_thr_L [extracellular space] | several | - | - | -
Kidney_r1871 | Kidney_na1 [extracellular space] + Kidney_thr_L [extracellular space] + Kidney_met_L [cytosol] → Kidney_na1 [cytosol] + Kidney_thr_L [cytosol] + Kidney_met_L [extracellular space] | several | - | SLC7A6 | -
Kidney_r1741 | Kidney_na1 [extracellular space] + Kidney_met_L [extracellular space] + Kidney_pro_L [cytosol] → Kidney_na1 [cytosol] + Kidney_met_L [cytosol] + Kidney_pro_L [extracellular space] | several | - | SLC7A6 | -
Kidney_r1826 | Kidney_na1 [extracellular space] + Kidney_met_L [cytosol] + Kidney_pro_L [extracellular space] → Kidney_na1 [cytosol] + Kidney_met_L [extracellular space] + Kidney_pro_L [cytosol] | several | - | SLC7A6 | -
Kidney_r1743 | Kidney_na1 [extracellular space] + Kidney_met_L [extracellular space] + Kidney_val_L [cytosol] → Kidney_na1 [cytosol] + Kidney_met_L [cytosol] + Kidney_val_L [extracellular space] | several | - | SLC7A6 | -
Kidney_r1856 | Kidney_na1 [extracellular space] + Kidney_met_L [cytosol] + Kidney_val_L [extracellular space] → Kidney_na1 [cytosol] + Kidney_met_L [extracellular space] + Kidney_val_L [cytosol] | several | - | SLC7A6 | -
Kidney_r1744 | Kidney_na1 [extracellular space] + Kidney_thr_L [cytosol] + Kidney_met_L [extracellular space] → Kidney_na1 [cytosol] + Kidney_thr_L [extracellular space] + Kidney_met_L [cytosol] | several | - | SLC7A6 | -
Kidney_r1996 | Kidney_lys_L [extracellular space] + Kidney_met_L [cytosol] → Kidney_lys_L [cytosol] + Kidney_met_L [extracellular space] | several | - | SLC7A9 | -
Kidney_r1932 | Kidney_na1 [extracellular space] + Kidney_lys_L [cytosol] + Kidney_met_L [extracellular space] → Kidney_na1 [cytosol] + Kidney_lys_L [extracellular space] + Kidney_met_L [cytosol] | several | - | SLC7A6 | -
Kidney_r1995 | Kidney_ser_L [cytosol] + Kidney_lys_L [extracellular space] → Kidney_ser_L [extracellular space] + Kidney_lys_L [cytosol] | several | - | SLC7A9 | -
Kidney_r1937 | Kidney_na1 [extracellular space] + Kidney_lys_L [cytosol] + Kidney_trp_L [extracellular space] → Kidney_na1 [cytosol] + Kidney_lys_L [extracellular space] + Kidney_trp_L [cytosol] | several | - | SLC7A6 | -
Kidney_r1997 | Kidney_lys_L [extracellular space] + Kidney_trp_L [cytosol] → Kidney_lys_L [cytosol] + Kidney_trp_L [extracellular space] | several | - | SLC7A9 | -
Kidney_r1942 | Kidney_na1 [extracellular space] + Kidney_lys_L [cytosol] + Kidney_phe_L [extracellular space] → Kidney_na1 [cytosol] + Kidney_lys_L [extracellular space] + Kidney_phe_L [cytosol] | several | - | SLC7A6 | -
Kidney_r1998 | Kidney_lys_L [extracellular space] + Kidney_phe_L [cytosol] → Kidney_lys_L [cytosol] + Kidney_phe_L [extracellular space] | several | - | SLC7A9 | -
Kidney_r1947 | Kidney_na1 [extracellular space] + Kidney_lys_L [cytosol] + Kidney_tyr_L [extracellular space] → Kidney_na1 [cytosol] + Kidney_lys_L [extracellular space] + Kidney_tyr_L [cytosol] | several | - | SLC7A6 | -
Kidney_r1999 | Kidney_lys_L [extracellular space] + Kidney_tyr_L [cytosol] → Kidney_lys_L [cytosol] + Kidney_tyr_L [extracellular space] | several | - | SLC7A9 | -
Kidney_r1962 | Kidney_na1 [extracellular space] + Kidney_lys_L [cytosol] + Kidney_pro_L [extracellular space] → Kidney_na1 [cytosol] + Kidney_lys_L [extracellular space] + Kidney_pro_L [cytosol] | several | - | SLC7A6 | -
Kidney_r2002 | Kidney_lys_L [extracellular space] + Kidney_pro_L [cytosol] → Kidney_lys_L [cytosol] + Kidney_pro_L [extracellular space] | several | - | SLC7A9 | -
Kidney_r1972 | Kidney_na1 [extracellular space] + Kidney_lys_L [cytosol] + Kidney_val_L [extracellular space] → Kidney_na1 [cytosol] + Kidney_lys_L [extracellular space] + Kidney_val_L [cytosol] | several | - | SLC7A6 | -
Kidney_r2004 | Kidney_lys_L [extracellular space] + Kidney_val_L [cytosol] → Kidney_lys_L [cytosol] + Kidney_val_L [extracellular space] | several | - | SLC7A9 | -
Kidney_r1977 | Kidney_na1 [extracellular space] + Kidney_thr_L [extracellular space] + Kidney_lys_L [cytosol] → Kidney_na1 [cytosol] + Kidney_thr_L [cytosol] + Kidney_lys_L [extracellular space] | several | - | SLC7A6 | -
Kidney_r2005 | Kidney_thr_L [cytosol] + Kidney_lys_L [extracellular space] → Kidney_thr_L [extracellular space] + Kidney_lys_L [cytosol] | several | - | SLC7A9 | -
Kidney_r1987 | Kidney_na1 [extracellular space] + Kidney_lys_L [cytosol] + Kidney_ile_L [extracellular space] → Kidney_na1 [cytosol] + Kidney_lys_L [extracellular space] + Kidney_ile_L [cytosol] | several | - | SLC7A6 | -
Kidney_r2007 | Kidney_lys_L [extracellular space] + Kidney_ile_L [cytosol] → Kidney_lys_L [cytosol] + Kidney_ile_L [extracellular space] | several | - | SLC7A9 | -
Kidney_r1910 | Kidney_na1 [extracellular space] + Kidney_thr_L [cytosol] + Kidney_ile_L [extracellular space] → Kidney_na1 [cytosol] + Kidney_thr_L [extracellular space] + Kidney_ile_L [cytosol] | several | - | SLC7A6 | -
Kidney_r2039 | Kidney_ile_L [cytosol] + Kidney_orn [extracellular space] → Kidney_orn [cytosol] + Kidney_ile_L [extracellular space] | several | - | SLC7A9 | -
Kidney_r1989 | Kidney_na1 [extracellular space] + Kidney_orn [cytosol] + Kidney_ile_L [extracellular space] → Kidney_na1 [cytosol] + Kidney_ile_L [cytosol] + Kidney_orn [extracellular space] | several | - | SLC7A6 | -
Kidney_ILEtec[bcK] | Kidney_ile_L [bcK] ⇌ Kidney_ile_L [cytosol] | several | - | SLC43A1 or SLC43A2 | -
Kidney_r1686[bcK] | Kidney_ile_L [cytosol] + Kidney_na1 [bcK] + Kidney_gly [bcK] → Kidney_na1 [cytosol] + Kidney_gly [cytosol] + Kidney_ile_L [bcK] | several | - | SLC7A6 | -
Kidney_r1717[bcK] | Kidney_gly [cytosol] + Kidney_na1 [bcK] + Kidney_ser_L [bcK] → Kidney_na1 [cytosol] + Kidney_ser_L [cytosol] + Kidney_gly [bcK] | several | - | SLC7A6 | -
Kidney_r1674[bcK] | Kidney_ser_L [cytosol] + Kidney_na1 [bcK] + Kidney_gly [bcK] → Kidney_na1 [cytosol] + Kidney_gly [cytosol] + Kidney_ser_L [bcK] | several | - | SLC7A6 | -
Kidney_r1732[bcK] | Kidney_gly [cytosol] + Kidney_na1 [bcK] + Kidney_met_L [bcK] → Kidney_na1 [cytosol] + Kidney_met_L [cytosol] + Kidney_gly [bcK] | several | - | SLC7A6 | -
Kidney_r1675[bcK] | Kidney_met_L [cytosol] + Kidney_na1 [bcK] + Kidney_gly [bcK] → Kidney_na1 [cytosol] + Kidney_gly [cytosol] + Kidney_met_L [bcK] | several | - | SLC7A6 | -
Kidney_r1747[bcK] | Kidney_gly [cytosol] + Kidney_na1 [bcK] + Kidney_trp_L [bcK] → Kidney_na1 [cytosol] + Kidney_trp_L [cytosol] + Kidney_gly [bcK] | several | - | SLC7A6 | -
Kidney_r1676[bcK] | Kidney_trp_L [cytosol] + Kidney_na1 [bcK] + Kidney_gly [bcK] → Kidney_na1 [cytosol] + Kidney_gly [cytosol] + Kidney_trp_L [bcK] | several | - | SLC7A6 | -
Kidney_r1762[bcK] | Kidney_gly [cytosol] + Kidney_na1 [bcK] + Kidney_phe_L [bcK] → Kidney_na1 [cytosol] + Kidney_phe_L [cytosol] + Kidney_gly [bcK] | several | - | SLC7A6 | -
Kidney_r1677[bcK] | Kidney_phe_L [cytosol] + Kidney_na1 [bcK] + Kidney_gly [bcK] → Kidney_na1 [cytosol] + Kidney_gly [cytosol] + Kidney_phe_L [bcK] | several | - | SLC7A6 | -
Kidney_r1777[bcK] | Kidney_gly [cytosol] + Kidney_na1 [bcK] + Kidney_tyr_L [bcK] → Kidney_na1 [cytosol] + Kidney_tyr_L [cytosol] + Kidney_gly [bcK] | several | - | SLC7A6 | -
Kidney_r1678[bcK] | Kidney_tyr_L [cytosol] + Kidney_na1 [bcK] + Kidney_gly [bcK] → Kidney_na1 [cytosol] + Kidney_gly [cytosol] + Kidney_tyr_L [bcK] | several | - | SLC7A6 | -
Kidney_r1807[bcK] | Kidney_gly [cytosol] + Kidney_na1 [bcK] + Kidney_leu_L [bcK] → Kidney_na1 [cytosol] + Kidney_leu_L [cytosol] + Kidney_gly [bcK] | several | - | SLC7A6 | -
Kidney_r1681[bcK] | Kidney_pro_L [cytosol] + Kidney_na1 [bcK] + Kidney_gly [bcK] → Kidney_na1 [cytosol] + Kidney_gly [cytosol] + Kidney_pro_L [bcK] | several | - | SLC7A6 | -
Kidney_r1822[bcK] | Kidney_gly [cytosol] + Kidney_na1 [bcK] + Kidney_pro_L [bcK] → Kidney_na1 [cytosol] + Kidney_pro_L [cytosol] + Kidney_gly [bcK] | several | - | SLC7A6 | -
Kidney_r1683[bcK] | Kidney_val_L [cytosol] + Kidney_na1 [bcK] + Kidney_gly [bcK] → Kidney_na1 [cytosol] + Kidney_gly [cytosol] + Kidney_val_L [bcK] | several | - | SLC7A6 | -
Kidney_r1852[bcK] | Kidney_gly [cytosol] + Kidney_na1 [bcK] + Kidney_val_L [bcK] → Kidney_na1 [cytosol] + Kidney_val_L [cytosol] + Kidney_gly [bcK] | several | - | SLC7A6 | -
Kidney_r1684[bcK] | Kidney_thr_L [cytosol] + Kidney_na1 [bcK] + Kidney_gly [bcK] → Kidney_na1 [cytosol] + Kidney_gly [cytosol] + Kidney_thr_L [bcK] | several | - | SLC7A6 | -
Kidney_r1867[bcK] | Kidney_gly [cytosol] + Kidney_na1 [bcK] + Kidney_thr_L [bcK] → Kidney_na1 [cytosol] + Kidney_thr_L [cytosol] + Kidney_gly [bcK] | several | - | SLC7A6 | -
Kidney_r1685[bcK] | Kidney_hom_L [cytosol] + Kidney_na1 [bcK] + Kidney_gly [bcK] → Kidney_na1 [cytosol] + Kidney_gly [cytosol] + Kidney_hom_L [bcK] | several | - | SLC7A6 | -
Kidney_r1882[bcK] | Kidney_gly [cytosol] + Kidney_na1 [bcK] + Kidney_hom_L [bcK] → Kidney_na1 [cytosol] + Kidney_hom_L [cytosol] + Kidney_gly [bcK] | several | - | SLC7A6 | -
Kidney_r1912[bcK] | Kidney_lys_L [cytosol] + Kidney_na1 [bcK] + Kidney_gly [bcK] → Kidney_na1 [cytosol] + Kidney_gly [cytosol] + Kidney_lys_L [bcK] | several | - | SLC7A6 | -
Kidney_r1897[bcK] | Kidney_gly [cytosol] + Kidney_na1 [bcK] + Kidney_ile_L [bcK] → Kidney_na1 [cytosol] + Kidney_ile_L [cytosol] + Kidney_gly [bcK] | several | - | SLC7A6 | -
Kidney_r1914[bcK] | Kidney_orn [cytosol] + Kidney_na1 [bcK] + Kidney_gly [bcK] → Kidney_na1 [cytosol] + Kidney_gly [cytosol] + Kidney_orn [bcK] | several | - | SLC7A6 | -
Kidney_r1992[bcK] | Kidney_gly [cytosol] + Kidney_lys_L [bcK] → Kidney_lys_L [cytosol] + Kidney_gly [bcK] | several | - | SLC7A9 | -
Kidney_r1915[bcK] | Kidney_his_L [cytosol] + Kidney_na1 [bcK] + Kidney_gly [bcK] → Kidney_na1 [cytosol] + Kidney_gly [cytosol] + Kidney_his_L [bcK] | several | - | SLC7A6 | -

Subsystem: Transport